A KEGG organism pathway
Organism: Escherichia coli O104:H4 2011C-3493 (EAEC) (Prokaryotes > Bacteria > Enterobacteria > Escherichia)
The steps and any description are KEGG's general ones. This genome's genes are matched to them by orthology.

## Reaction sequence 1 (genes listed for only part of it)
1. Palmitoyl-CoA => trans-Hexadec-2-enoyl-CoA. Palmitoyl-CoA + FAD <=> trans-Hexadec-2-enoyl-CoA + FADH2 (R01279, EC 1.3.99.-). Catalysed by acyl-CoA dehydrogenase: fadE (O3K_20355).
2. trans-Hexadec-2-enoyl-CoA <=> (S)-3-Hydroxyhexadecanoyl-CoA. (S)-3-Hydroxyhexadecanoyl-CoA <=> trans-Hexadec-2-enoyl-CoA + H2O (R04738, EC 4.2.1.17). Catalysed by enoyl-CoA hydratase: O3K_13505; 3-hydroxyacyl-CoA dehydrogenase / enoyl-CoA hydratase / 3-hydroxybutyryl-CoA epimerase: fadJ (O3K_07790); 3-hydroxyacyl-CoA dehydrogenase / enoyl-CoA hydratase / 3-hydroxybutyryl-CoA epimerase / enoyl-CoA isomerase: fadB (O3K_24635).
3. (S)-3-Hydroxyhexadecanoyl-CoA <=> 3-Oxopalmitoyl-CoA. (S)-3-Hydroxyhexadecanoyl-CoA + NAD+ <=> 3-Oxopalmitoyl-CoA + NADH + H+ (R04737, EC 1.1.1.35). Catalysed by 3-hydroxyacyl-CoA dehydrogenase / enoyl-CoA hydratase / 3-hydroxybutyryl-CoA epimerase: fadJ; 3-hydroxyacyl-CoA dehydrogenase / enoyl-CoA hydratase / 3-hydroxybutyryl-CoA epimerase / enoyl-CoA isomerase: fadB.
4. 3-Oxopalmitoyl-CoA <=> Tetradecanoyl-CoA + Acetyl-CoA. Tetradecanoyl-CoA + Acetyl-CoA <=> CoA + 3-Oxopalmitoyl-CoA (R03991, EC 2.3.1.16). Catalysed by acetyl-CoA acyltransferase: fadI (O3K_07785), fadA (O3K_24640).
5. Tetradecanoyl-CoA => trans-Tetradec-2-enoyl-CoA. Tetradecanoyl-CoA + FAD <=> trans-Tetradec-2-enoyl-CoA + FADH2 (R03990, EC 1.3.99.-). Catalysed by acyl-CoA dehydrogenase: fadE.
6. trans-Tetradec-2-enoyl-CoA <=> (S)-3-Hydroxytetradecanoyl-CoA. (S)-3-Hydroxytetradecanoyl-CoA <=> trans-Tetradec-2-enoyl-CoA + H2O (R04740, EC 4.2.1.17). Catalysed by enoyl-CoA hydratase: O3K_13505; 3-hydroxyacyl-CoA dehydrogenase / enoyl-CoA hydratase / 3-hydroxybutyryl-CoA epimerase: fadJ; 3-hydroxyacyl-CoA dehydrogenase / enoyl-CoA hydratase / 3-hydroxybutyryl-CoA epimerase / enoyl-CoA isomerase: fadB.
7. (S)-3-Hydroxytetradecanoyl-CoA <=> 3-Oxotetradecanoyl-CoA. (S)-3-Hydroxytetradecanoyl-CoA + NAD+ <=> 3-Oxotetradecanoyl-CoA + NADH (R04739, EC 1.1.1.35). Catalysed by 3-hydroxyacyl-CoA dehydrogenase / enoyl-CoA hydratase / 3-hydroxybutyryl-CoA epimerase: fadJ; 3-hydroxyacyl-CoA dehydrogenase / enoyl-CoA hydratase / 3-hydroxybutyryl-CoA epimerase / enoyl-CoA isomerase: fadB.
8. 3-Oxotetradecanoyl-CoA <=> Lauroyl-CoA + Acetyl-CoA. Lauroyl-CoA + Acetyl-CoA <=> CoA + 3-Oxotetradecanoyl-CoA (R03858, EC 2.3.1.16). Catalysed by acetyl-CoA acyltransferase: fadI, fadA.
9. Lauroyl-CoA => 2-trans-Dodecenoyl-CoA. Lauroyl-CoA + FAD <=> 2-trans-Dodecenoyl-CoA + FADH2 (R03857, EC 1.3.99.-). Catalysed by acyl-CoA dehydrogenase: fadE.
10. 2-trans-Dodecenoyl-CoA <=> (S)-3-Hydroxydodecanoyl-CoA. (S)-3-Hydroxydodecanoyl-CoA <=> 2-trans-Dodecenoyl-CoA + H2O (R04170, EC 4.2.1.17). Catalysed by enoyl-CoA hydratase: O3K_13505; 3-hydroxyacyl-CoA dehydrogenase / enoyl-CoA hydratase / 3-hydroxybutyryl-CoA epimerase: fadJ; 3-hydroxyacyl-CoA dehydrogenase / enoyl-CoA hydratase / 3-hydroxybutyryl-CoA epimerase / enoyl-CoA isomerase: fadB.
11. (S)-3-Hydroxydodecanoyl-CoA <=> 3-Oxododecanoyl-CoA. (S)-3-Hydroxydodecanoyl-CoA + NAD+ <=> 3-Oxododecanoyl-CoA + NADH + H+ (R04741, EC 1.1.1.35). Catalysed by 3-hydroxyacyl-CoA dehydrogenase / enoyl-CoA hydratase / 3-hydroxybutyryl-CoA epimerase: fadJ; 3-hydroxyacyl-CoA dehydrogenase / enoyl-CoA hydratase / 3-hydroxybutyryl-CoA epimerase / enoyl-CoA isomerase: fadB.
12. 3-Oxododecanoyl-CoA <=> Decanoyl-CoA + Acetyl-CoA. Decanoyl-CoA + Acetyl-CoA <=> CoA + 3-Oxododecanoyl-CoA (R04742, EC 2.3.1.16). Catalysed by acetyl-CoA acyltransferase: fadI, fadA.
13. Decanoyl-CoA => trans-Dec-2-enoyl-CoA. Decanoyl-CoA + FAD <=> trans-Dec-2-enoyl-CoA + FADH2 (R04754, EC 1.3.99.-). Catalysed by acyl-CoA dehydrogenase: fadE.
14. trans-Dec-2-enoyl-CoA <=> (S)-Hydroxydecanoyl-CoA. (S)-Hydroxydecanoyl-CoA <=> trans-Dec-2-enoyl-CoA + H2O (R04744, EC 4.2.1.17). Catalysed by enoyl-CoA hydratase: O3K_13505; 3-hydroxyacyl-CoA dehydrogenase / enoyl-CoA hydratase / 3-hydroxybutyryl-CoA epimerase: fadJ; 3-hydroxyacyl-CoA dehydrogenase / enoyl-CoA hydratase / 3-hydroxybutyryl-CoA epimerase / enoyl-CoA isomerase: fadB.
15. (S)-Hydroxydecanoyl-CoA <=> 3-Oxodecanoyl-CoA. Reaction R04743. No gene is listed for this step.
16. 3-Oxodecanoyl-CoA <=> Octanoyl-CoA + Acetyl-CoA. Octanoyl-CoA + Acetyl-CoA <=> CoA + 3-Oxodecanoyl-CoA (R03778, EC 2.3.1.16). Catalysed by acetyl-CoA acyltransferase: fadI, fadA.
17. Octanoyl-CoA => trans-Oct-2-enoyl-CoA. Octanoyl-CoA + FAD <=> trans-Oct-2-enoyl-CoA + FADH2 (R03777, EC 1.3.99.-). Catalysed by acyl-CoA dehydrogenase: fadE.
18. trans-Oct-2-enoyl-CoA <=> (S)-3-Hydroxyoctanoyl-CoA. (S)-3-Hydroxyoctanoyl-CoA <=> trans-Oct-2-enoyl-CoA + H2O (R04746, EC 4.2.1.17). Catalysed by enoyl-CoA hydratase: O3K_13505; 3-hydroxyacyl-CoA dehydrogenase / enoyl-CoA hydratase / 3-hydroxybutyryl-CoA epimerase: fadJ; 3-hydroxyacyl-CoA dehydrogenase / enoyl-CoA hydratase / 3-hydroxybutyryl-CoA epimerase / enoyl-CoA isomerase: fadB.
19. (S)-3-Hydroxyoctanoyl-CoA <=> 3-Oxooctanoyl-CoA. (S)-3-Hydroxyoctanoyl-CoA + NAD+ <=> 3-Oxooctanoyl-CoA + NADH + H+ (R04745, EC 1.1.1.35). Catalysed by 3-hydroxyacyl-CoA dehydrogenase / enoyl-CoA hydratase / 3-hydroxybutyryl-CoA epimerase: fadJ; 3-hydroxyacyl-CoA dehydrogenase / enoyl-CoA hydratase / 3-hydroxybutyryl-CoA epimerase / enoyl-CoA isomerase: fadB.
20. 3-Oxooctanoyl-CoA <=> Hexanoyl-CoA + Acetyl-CoA. Hexanoyl-CoA + Acetyl-CoA <=> CoA + 3-Oxooctanoyl-CoA (R04747, EC 2.3.1.16). Catalysed by acetyl-CoA acyltransferase: fadI, fadA.
21. Hexanoyl-CoA => trans-Hex-2-enoyl-CoA. Hexanoyl-CoA + FAD <=> trans-Hex-2-enoyl-CoA + FADH2 (R04751, EC 1.3.99.-). Catalysed by acyl-CoA dehydrogenase: fadE.
22. trans-Hex-2-enoyl-CoA <=> (S)-Hydroxyhexanoyl-CoA. (S)-Hydroxyhexanoyl-CoA <=> trans-Hex-2-enoyl-CoA + H2O (R04749, EC 4.2.1.17). Catalysed by enoyl-CoA hydratase: O3K_13505; 3-hydroxyacyl-CoA dehydrogenase / enoyl-CoA hydratase / 3-hydroxybutyryl-CoA epimerase: fadJ; 3-hydroxyacyl-CoA dehydrogenase / enoyl-CoA hydratase / 3-hydroxybutyryl-CoA epimerase / enoyl-CoA isomerase: fadB.
23. (S)-Hydroxyhexanoyl-CoA <=> 3-Oxohexanoyl-CoA. (S)-Hydroxyhexanoyl-CoA + NAD+ <=> 3-Oxohexanoyl-CoA + NADH + H+ (R04748, EC 1.1.1.35). Catalysed by 3-hydroxyacyl-CoA dehydrogenase / enoyl-CoA hydratase / 3-hydroxybutyryl-CoA epimerase: fadJ; 3-hydroxyacyl-CoA dehydrogenase / enoyl-CoA hydratase / 3-hydroxybutyryl-CoA epimerase / enoyl-CoA isomerase: fadB.
24. 3-Oxohexanoyl-CoA <=> Butanoyl-CoA + Acetyl-CoA. Acetyl-CoA + Butanoyl-CoA <=> CoA + 3-Oxohexanoyl-CoA (R01177, EC 2.3.1.16, 2.3.1.9). Catalysed by acetyl-CoA C-acetyltransferase: O3K_05290; acetyl-CoA acyltransferase: fadI, fadA.
25. Butanoyl-CoA => Crotonoyl-CoA. Butanoyl-CoA + FAD <=> FADH2 + Crotonoyl-CoA (R01175, EC 1.3.99.-). Catalysed by acyl-CoA dehydrogenase: fadE.
26. Crotonoyl-CoA <=> (S)-3-Hydroxybutanoyl-CoA. (S)-3-Hydroxybutanoyl-CoA <=> Crotonoyl-CoA + H2O (R03026, EC 4.2.1.17). Catalysed by enoyl-CoA hydratase: O3K_13505; 3-hydroxyacyl-CoA dehydrogenase / enoyl-CoA hydratase / 3-hydroxybutyryl-CoA epimerase: fadJ; 3-hydroxyacyl-CoA dehydrogenase / enoyl-CoA hydratase / 3-hydroxybutyryl-CoA epimerase / enoyl-CoA isomerase: fadB.
27. (S)-3-Hydroxybutanoyl-CoA <=> Acetoacetyl-CoA. (S)-3-Hydroxybutanoyl-CoA + NAD+ <=> Acetoacetyl-CoA + NADH + H+ (R01975, EC 1.1.1.35). Catalysed by 3-hydroxyacyl-CoA dehydrogenase / enoyl-CoA hydratase / 3-hydroxybutyryl-CoA epimerase: fadJ; 3-hydroxyacyl-CoA dehydrogenase / enoyl-CoA hydratase / 3-hydroxybutyryl-CoA epimerase / enoyl-CoA isomerase: fadB.
28. Acetoacetyl-CoA <=> Acetyl-CoA. 2 Acetyl-CoA <=> CoA + Acetoacetyl-CoA (R00238, EC 2.3.1.16, 2.3.1.9). Catalysed by acetyl-CoA C-acetyltransferase: O3K_05290; acetyl-CoA acyltransferase: fadI, fadA.

## Further reactions
  Hexadecanoic acid <=> Palmitoyl-CoA. ATP + Hexadecanoic acid + CoA <=> AMP + Palmitoyl-CoA + Diphosphate (R01280, EC 6.2.1.3). Catalysed by long-chain-fatty-acid---CoA ligase: O3K_10925.
  (S)-3-Hydroxybutanoyl-CoA <=> (R)-3-Hydroxybutanoyl-CoA (R03276, EC 5.1.2.3). Catalysed by 3-hydroxyacyl-CoA dehydrogenase / enoyl-CoA hydratase / 3-hydroxybutyryl-CoA epimerase: fadJ; 3-hydroxyacyl-CoA dehydrogenase / enoyl-CoA hydratase / 3-hydroxybutyryl-CoA epimerase / enoyl-CoA isomerase: fadB.
  Acyl-carrier protein + Long-chain fatty acid <=> Long-chain acyl-[acyl-carrier protein]. ATP + Long-chain fatty acid + Acyl-carrier protein <=> AMP + Diphosphate + Long-chain acyl-[acyl-carrier protein] (R01406, EC 6.2.1.20). Catalysed by acyl-[acyl-carrier-protein]-phospholipid O-acyltransferase / long-chain-fatty-acid--[acyl-carrier-protein] ligase: O3K_05330.
  cis,cis-3,6-Dodecadienoyl-CoA <=> trans,cis-Lauro-2,6-dienoyl-CoA (R04756, EC 5.3.3.8). Catalysed by 3-hydroxyacyl-CoA dehydrogenase / enoyl-CoA hydratase / 3-hydroxybutyryl-CoA epimerase / enoyl-CoA isomerase: fadB.
  Primary alcohol <=> Aldehyde. Primary alcohol + NAD+ <=> Aldehyde + NADH + H+ (R00623, EC 1.1.1.1). Catalysed by S-(hydroxymethyl)glutathione dehydrogenase / alcohol dehydrogenase: O3K_19695; acetaldehyde dehydrogenase / alcohol dehydrogenase: O3K_14440; alcohol dehydrogenase, propanol-preferring: O3K_13105; alcohol dehydrogenase: O3K_00900.
  Oxidized rubredoxin => Reduced rubredoxin. 2 Reduced rubredoxin + NAD+ + H+ <=> 2 Oxidized rubredoxin + NADH (R02000, EC 1.18.1.3). Catalysed by 3-phenylpropionate/trans-cinnamate dioxygenase ferredoxin reductase component: O3K_06705.

This pathway is Fatty acid degradation - Escherichia coli O104:H4 2011C-3493 (EAEC).
KEGG pathway esl00071
Class: Metabolism > Lipid metabolism

## Modules complete in this genome
  beta-Oxidation, acyl-CoA synthesis (M00086)
  beta-Oxidation (M00087)
